# Cardiolipin Biosynthesis CL(18:4(6Z,9Z,12Z,15Z)/20:2(11Z,14Z)/22:5(7Z,10Z,13Z,16Z,19Z)/20:4(5Z,8Z,11Z,14Z)) (SMP0246590)

Organism: Homo sapiens
Category: Metabolite Pathway / Metabolic

## Description
Cardiolipin (CL) is an important component of the inner mitochondrial membrane where it constitutes about 20% of the total lipid composition. It is essential for the optimal function of numerous enzymes that are involved in mitochondrial energy metabolism (Wikipedia). Cardiolipin biosynthesis occurs mainly in the mitochondria, but there also exists an alternative synthesis route for CDP-diacylglycerol that takes place in the endoplasmic reticulum. This second route may supplement this pathway. All membrane-localized enzymes are coloured dark green in the image. First, dihydroxyacetone phosphate (or glycerone phosphate) from glycolysis is used by the cytosolic enzyme glycerol-3-phosphate dehydrogenase [NAD(+)] to synthesize sn-glycerol 3-phosphate. Second, the mitochondrial outer membrane enzyme glycerol-3-phosphate acyltransferase esterifies an acyl-group to the sn-1 position of sn-glycerol 3-phosphate to form 1-acyl-sn-glycerol 3-phosphate (lysophosphatidic acid or LPA). Third, the enzyme 1-acyl-sn-glycerol-3-phosphate acyltransferase converts LPA into phosphatidic acid (PA or 1,2-diacyl-sn-glycerol 3-phosphate) by esterifying an acyl-group to the sn-2 position of the glycerol backbone. PA is then transferred to the inner mitochondrial membrane to continue cardiolipin synthesis. Fourth, magnesium-dependent phosphatidate cytidylyltransferase catalyzes the conversion of PA into CDP-diacylglycerol. Fifth, CDP-diacylglycerol--glycerol-3-phosphate 3-phosphatidyltransferase synthesizes phosphatidylglycerophosphate (PGP). Sixth, phosphatidylglycerophosphatase and protein-tyrosine phosphatase dephosphorylates PGP to form phosphatidylglycerol (PG). Last, cardiolipin synthase catalyzes the synthesis of cardiolipin by transferring a phosphatidyl group from a second CDP-diacylglycerol to PG. It requires a divalent metal cation cofactor.

## Reactions among these elements
1. Dihydroxyacetone phosphate + NADH => Glycerol 3-phosphate + NAD; enzyme: Glycerol-3-phosphate dehydrogenase [NAD(+)], cytoplasmic (GPD1)
2. Stearidonoyl-CoA + Glycerol 3-phosphate => Coenzyme A + LysoPA(18:4(6Z,9Z,12Z,15Z)/0:0); enzyme: Glycerol-3-phosphate acyltransferase (GPAM)
3. LysoPA(18:4(6Z,9Z,12Z,15Z)/0:0) + Eicosadienoyl-CoA => Coenzyme A + PA(18:4(6Z,9Z,12Z,15Z)/20:2(11Z,14Z)); enzyme: 1-Acyl-sn-glycerol-3-phosphate acyltransferase epsilon

## Proteins
Glycerol-3-phosphate dehydrogenase [NAD(+)], cytoplasmic (GPD1, P21695); 1-Acyl-sn-glycerol-3-phosphate acyltransferase epsilon (AGPAT5, Q9NUQ2); Phosphatidate cytidylyltransferase 2 (CDS2, O95674); CDP-diacylglycerol--glycerol-3-phosphate 3-phosphatidyltransferase, mitochondrial (PGS1, Q32NB8); Phosphatidylglycerophosphatase and protein-tyrosine phosphatase 1 (PTPMT1, Q8WUK0); Cardiolipin synthase (CRLS1, Q9UJA2); Glycerol-3-phosphate acyltransferase

## Genes in the diagram
GPAM

## Metabolites
CDP-DG(22:5(7Z,10Z,13Z,16Z,19Z)/20:4(5Z,8Z,11Z,14Z)); Coenzyme A; Cytidine monophosphate; Cytidine triphosphate; Dihydroxyacetone phosphate; Eicosadienoyl-CoA; Glycerol 3-phosphate; Hydrogen Ion; LysoPA(18:4(6Z,9Z,12Z,15Z)/0:0); NAD; NADH; PA(18:4(6Z,9Z,12Z,15Z)/20:2(11Z,14Z)); PG(16:0/16:0); Phosphate; Pyrophosphate; Stearidonoyl-CoA; Water

## References
PMID 16678169, PMID 21173190, PMID 22409430, PMID 16460752, PMID 24549054, PMID 7772607, PMID 14702039, PMID 17974005